Lactobacillus rhamnosus strain Lrh20 (Tjmoutinho/Lactobacillus): Fatty acid biosynthesis
Organism: Lacticaseibacillus rhamnosus
12 reactions and 5 genes.
The model file names no subsystems; reactions are grouped by the subsystem or pathway that their identifiers have in BiGG, VMH, KEGG or MetaCyc, so a group may be only a fragment of its pathway.

1. [Acyl-carrier-protein] acetyltransferase
   CoA + H+ + hexadecanoyl-acp ⇌ Palmitoyl-CoA + ACP  (cytosol)
   Genes: 47715_._145_._peg_._1029

2. Malonyl-CoA:[acyl-carrier-protein] S-malonyltransferase, EC 2.3.1.39, 2.3.1.85, 2.3.1.86
   H+ + Malonyl-CoA + ACP ⇌ CoA + Malonyl-acyl-carrierprotein-  (cytosol)
   Genes: 47715_._145_._peg_._1029

3. butyryl-[acyl-carrier protein]:malonyl-[acyl-carrier-protein] C-acyltransferase (decarboxylating), EC 2.3.1.179, 2.3.1.180, 2.3.1.41
   Butyryl-ACP + Malonyl-acyl-carrierprotein- → CO2 + 3-Oxohexanoyl-[acp] + ACP  (cytosol)
   Genes: 47715_._145_._peg_._1026 and 47715_._145_._peg_._1031

4. acetyl-CoA:[acyl-carrier-protein] S-acetyltransferase, EC 2.3.1.179, 2.3.1.180, 2.3.1.38
   Acetyl-CoA + ACP ⇌ CoA + Acetyl-ACP  (cytosol)
   Genes: 47715_._145_._peg_._1026 and 47715_._145_._peg_._1031

5. Acyl-[acyl-carrier-protein]:malonyl-[acyl-carrier-protein] C-acyltransferase (decarboxylating), EC 2.3.1.179, 2.3.1.180, 2.3.1.41
   Malonyl-acyl-carrierprotein- + Acetyl-ACP → CO2 + Acetoacetyl-ACP + ACP  (cytosol)
   Genes: 47715_._145_._peg_._1026 and 47715_._145_._peg_._1031

6. hexanoyl-[acyl-carrier protein]:malonyl-[acyl-carrier-protein] C-acyltransferase (decarboxylating), EC 2.3.1.179, 2.3.1.180, 2.3.1.41
   H+ + Hexanoyl-ACP + Malonyl-acyl-carrierprotein- → CO2 + 3-oxooctanoyl-acp + ACP  (cytosol)
   Genes: 47715_._145_._peg_._1026 and 47715_._145_._peg_._1031

7. Decanoyl-[acyl-carrier protein]:malonyl-[acyl-carrier-protein] C-acyltransferase (decarboxylating), EC 2.3.1.179, 2.3.1.180, 2.3.1.41
   Decanoyl-ACP + Malonyl-acyl-carrierprotein- → CO2 + 3-oxododecanoyl-acp + ACP  (cytosol)
   Genes: 47715_._145_._peg_._1026 and 47715_._145_._peg_._1031

8. dodecanoyl-[acyl-carrier-protein]:malonyl-[acyl-carrier-protein] C-acyltransferase (decarboxylating), EC 2.3.1.179, 2.3.1.180, 2.3.1.41
   Dodecanoyl-ACP + Malonyl-acyl-carrierprotein- → CO2 + 3-oxotetradecanoyl-acp + ACP  (cytosol)
   Genes: 47715_._145_._peg_._1026 and 47715_._145_._peg_._1031

9. Tetradecanoyl-[acyl-carrier protein]:malonyl-[acyl-carrier-protein] C-acyltransferase (decarboxylating), EC 2.3.1.179, 2.3.1.180, 2.3.1.41
   Myristoyl-ACP + Malonyl-acyl-carrierprotein- → CO2 + 3-oxohexadecanoyl-acp + ACP  (cytosol)
   Genes: 47715_._145_._peg_._1026 and 47715_._145_._peg_._1031

10. Octanoyl-[acyl-carrier protein]:malonyl-[acyl-carrier-protein] C-acyltransferase (decarboxylating), EC 2.3.1.179, 2.3.1.180, 2.3.1.41
   Octanoyl-ACP + Malonyl-acyl-carrierprotein- → CO2 + 3-oxodecanoyl-acp + ACP  (cytosol)
   Genes: 47715_._145_._peg_._1026 and 47715_._145_._peg_._1031

11. Palmitate:CoA ligase (AMP-forming), EC 6.2.1.3
   ATP + CoA + Palmitate → PPi + AMP + H+ + Palmitoyl-CoA  (cytosol)
   Genes: 47715_._145_._peg_._2014

12. Acetyl-CoA:carbon-dioxide ligase (ADP-forming), EC 6.4.1.2
   ATP + Acetyl-CoA + H2CO3 ⇌ ADP + Phosphate + H+ + Malonyl-CoA  (cytosol)
   Genes: 47715_._145_._peg_._2523

Genes: 47715_._145_._peg_._1026, 47715_._145_._peg_._1031, 47715_._145_._peg_._1029, 47715_._145_._peg_._2014, 47715_._145_._peg_._2523